A KEGG organism pathway
Organism: Sphingopyxis sp. 113P3 (Prokaryotes > Bacteria > Alphaproteobacteria > Sphingopyxis)
The steps and any description are KEGG's general ones. This genome's genes are matched to them by orthology.

Reaction sequence 1 (genes listed for only part of it)
(1) Sulfur-carrier protein => Adenylyl-[sulfur-carrier protein]. Reaction R07459. No gene is listed for this step.
(2) Adenylyl-[sulfur-carrier protein] => Thiocarboxy-[sulfur-carrier protein]. Reaction R07461. No gene is listed for this step.
(3) New starting compound: L-Tyrosine => Iminoglycine. Reaction R10246. No gene is listed for this step.
(4) 1-Deoxy-D-xylulose 5-phosphate + Iminoglycine + Thiocarboxy-[sulfur-carrier protein] => 2-[(2R,5Z)-2-Carboxy-4-methylthiazol-5(2H)-ylidene]ethyl phosphate. 1-Deoxy-D-xylulose 5-phosphate + Iminoglycine + Thiocarboxy-[sulfur-carrier protein] <=> 2-[(2R,5Z)-2-Carboxy-4-methylthiazol-5(2H)-ylidene]ethyl phosphate + Sulfur-carrier protein + 2 H2O (R10247, EC 2.8.1.10). Catalysed by thiazole synthase: LH20_08960.
(5) 2-[(2R,5Z)-2-Carboxy-4-methylthiazol-5(2H)-ylidene]ethyl phosphate => 2-(2-Carboxy-4-methylthiazol-5-yl)ethyl phosphate. Reaction R09977. No gene is listed for this step.
(6) New starting compound: Aminoimidazole ribotide => 4-Amino-2-methyl-5-(phosphooxymethyl)pyrimidine. Aminoimidazole ribotide + S-Adenosyl-L-methionine <=> 4-Amino-2-methyl-5-(phosphooxymethyl)pyrimidine + 5'-Deoxyadenosine + L-Methionine + Formate + CO (R03472, EC 4.1.99.17). Catalysed by phosphomethylpyrimidine synthase: LH20_18335.
(7) 4-Amino-2-methyl-5-(phosphooxymethyl)pyrimidine => 4-Amino-5-hydroxymethyl-2-methylpyrimidine diphosphate. ATP + 4-Amino-2-methyl-5-(phosphooxymethyl)pyrimidine <=> ADP + 4-Amino-5-hydroxymethyl-2-methylpyrimidine diphosphate (R04509, EC 2.7.4.7). Catalysed by hydroxymethylpyrimidine/phosphomethylpyrimidine kinase: LH20_10245.
(8) 4-Amino-5-hydroxymethyl-2-methylpyrimidine diphosphate + 2-(2-Carboxy-4-methylthiazol-5-yl)ethyl phosphate => Thiamin monophosphate. 4-Amino-5-hydroxymethyl-2-methylpyrimidine diphosphate + 2-(2-Carboxy-4-methylthiazol-5-yl)ethyl phosphate <=> Thiamin monophosphate + Diphosphate + CO2 (R10712, EC 2.5.1.3). Catalysed by thiamine-phosphate pyrophosphorylase: LH20_11355, LH20_21515.
(9) Thiamin monophosphate => Thiamin diphosphate. ATP + Thiamin monophosphate <=> ADP + Thiamin diphosphate (R00617, EC 2.7.4.16). Catalysed by thiamine-monophosphate kinase: LH20_13340.

Reaction sequence 2 (genes listed for only part of it)
(1) 5-(2-Hydroxyethyl)-4-methylthiazole => 4-Methyl-5-(2-phosphooxyethyl)thiazole. Reaction R04448. No gene is listed for this step.
(2) New starting compound: 4-Amino-5-hydroxymethyl-2-methylpyrimidine => 4-Amino-2-methyl-5-(phosphooxymethyl)pyrimidine. ATP + 4-Amino-5-hydroxymethyl-2-methylpyrimidine <=> ADP + 4-Amino-2-methyl-5-(phosphooxymethyl)pyrimidine (R03471, EC 2.7.1.49). Catalysed by hydroxymethylpyrimidine/phosphomethylpyrimidine kinase: LH20_10245.
(3) 4-Amino-2-methyl-5-(phosphooxymethyl)pyrimidine => 4-Amino-5-hydroxymethyl-2-methylpyrimidine diphosphate. Reaction R04509 (LH20_10245), as in step 7 of reaction sequence 1.
(4) 4-Amino-5-hydroxymethyl-2-methylpyrimidine diphosphate + 4-Methyl-5-(2-phosphooxyethyl)thiazole => Thiamin monophosphate. 4-Amino-5-hydroxymethyl-2-methylpyrimidine diphosphate + 4-Methyl-5-(2-phosphooxyethyl)thiazole <=> Diphosphate + Thiamin monophosphate (R03223, EC 2.5.1.3). Catalysed by thiamine-phosphate pyrophosphorylase: LH20_11355, LH20_21515.

Further reactions
- Thiamin monophosphate => Thiamine. Thiamin monophosphate + H2O <=> Thiamine + Orthophosphate (R02135, EC 3.1.3.1). Catalysed by alkaline phosphatase: LH20_01260.
- Thiamin diphosphate => Thiamin triphosphate. Thiamin diphosphate + ADP <=> Thiamin triphosphate + AMP (R11319, EC 2.7.4.3). Catalysed by adenylate kinase: LH20_21200.
- D-Glyceraldehyde 3-phosphate + Pyruvate => 1-Deoxy-D-xylulose 5-phosphate. Pyruvate + D-Glyceraldehyde 3-phosphate <=> 1-Deoxy-D-xylulose 5-phosphate + CO2 (R05636, EC 2.2.1.7). Catalysed by 1-deoxy-D-xylulose-5-phosphate synthase: LH20_18305.
- [Enzyme]-cysteine + L-Cysteine => [Enzyme]-S-sulfanylcysteine. [Enzyme]-cysteine + L-Cysteine <=> [Enzyme]-S-sulfanylcysteine + L-Alanine (R07460, EC 2.8.1.7). Catalysed by cysteine desulfurase: LH20_07560.

Name of this pathway: Thiamine metabolism - Sphingopyxis sp. 113P3
KEGG pathway sphp00730
Class: Metabolism > Metabolism of cofactors and vitamins
